# Metabolic pathways - Paracoccus denitrificans (part 8 of 9)
KEGG pathway pde01100
Organism: Paracoccus denitrificans (Prokaryotes > Bacteria > Alphaproteobacteria > Paracoccus)
Genes are placed on KEGG's reference pathway by orthology. The organism may not use every step.

Further reactions:
  3D-3,5/4-Trihydroxycyclohexane-1,2-dione <=> 5-Deoxy-D-glucuronate. 3D-3,5/4-Trihydroxycyclohexane-1,2-dione + H2O <=> 5-Deoxy-D-glucuronate (R08603, EC 3.7.1.22). Catalysed by 3D-(3,5/4)-trihydroxycyclohexane-1,2-dione acylhydrolase (decyclizing): Pden_1675.
  5-Deoxy-D-glucuronate <=> 2-Deoxy-5-keto-D-gluconic acid (R08503, EC 5.3.1.30). Catalysed by 5-deoxy-glucuronate isomerase: Pden_1672.
  Menaquinone <=> Menaquinol. Menaquinone + H+ + NADH <=> Menaquinol + NAD+ (R02964, EC 1.6.5.2). Catalysed by NAD(P)H dehydrogenase (quinone): Pden_4564; NAD(P)H dehydrogenase (quinone): Pden_4294.
  4-Hydroxybenzoate <=> 3,4-Dihydroxybenzoate. 4-Hydroxybenzoate + Oxygen + NADPH + H+ <=> 3,4-Dihydroxybenzoate + NADP+ + H2O (R01298, EC 1.14.13.2). Catalysed by p-hydroxybenzoate 3-monooxygenase: Pden_3490.
  2-Polyprenyl-6-methoxyphenol <=> 2-Polyprenyl-6-methoxy-1,4-benzoquinone. 2-Polyprenyl-6-methoxyphenol + Oxygen <=> 2-Polyprenyl-6-methoxy-1,4-benzoquinone + H2O (R08773, EC 1.14.13.-). Catalysed by 2-octaprenyl-6-methoxyphenol hydroxylase: Pden_2670, Pden_3942.
  2-Polyprenyl-6-methoxy-1,4-benzoquinone <=> 2-Polyprenyl-3-methyl-6-methoxy-1,4-benzoquinone. 2-Polyprenyl-6-methoxy-1,4-benzoquinone + S-Adenosyl-L-methionine <=> 2-Polyprenyl-3-methyl-6-methoxy-1,4-benzoquinone + S-Adenosyl-L-homocysteine (R08774). Catalysed by demethylmenaquinone methyltransferase / 2-methoxy-6-polyprenyl-1,4-benzoquinol methylase: Pden_4511.
  Links Ubiquinol and Ubiquinone. 2 Ubiquinol + Oxygen + 4 H+ <=> 2 Ubiquinone + 2 H2O + 4 H+ (R11325, EC 7.1.1.7). Catalysed by cytochrome bd ubiquinol oxidase subunit I: Pden_4010; cytochrome bd ubiquinol oxidase subunit II: Pden_4011.
  Links Ubiquinol and Ubiquinone. 2 Ubiquinol + Oxygen + 8 H+ <=> 2 Ubiquinone + 2 H2O + 8 H+ (R11335, EC 7.1.1.3). Catalysed by cytochrome o ubiquinol oxidase subunit II: Pden_5108; cytochrome o ubiquinol oxidase subunit I: Pden_5107.
  Carboxynorspermidine <=> Norspermidine. Carboxynorspermidine <=> Norspermidine + CO2 (R09082, EC 4.1.1.96). Catalysed by carboxynorspermidine decarboxylase: Pden_2956.
  meso-2,6-Diaminoheptanedioate <=> UDP-N-acetylmuramoyl-L-alanyl-gamma-D-glutamyl-meso-2,6-diaminopimelate. ATP + UDP-N-acetylmuramoyl-L-alanyl-D-glutamate + meso-2,6-Diaminoheptanedioate <=> ADP + Orthophosphate + UDP-N-acetylmuramoyl-L-alanyl-gamma-D-glutamyl-meso-2,6-diaminopimelate (R02788, EC 6.3.2.13). Catalysed by UDP-N-acetylmuramoyl-L-alanyl-D-glutamate--2,6-diaminopimelate ligase: Pden_0586.
  UDP-N-acetylmuramoyl-L-alanyl-gamma-D-glutamyl-meso-2,6-diaminopimelate <=> UDP-N-acetylmuramoyl-L-alanyl-D-glutamyl-6-carboxy-L-lysyl-D-alanyl-D-alanine. ATP + UDP-N-acetylmuramoyl-L-alanyl-gamma-D-glutamyl-meso-2,6-diaminopimelate + D-Alanyl-D-alanine <=> ADP + Orthophosphate + UDP-N-acetylmuramoyl-L-alanyl-D-glutamyl-6-carboxy-L-lysyl-D-alanyl-D-alanine (R04617, EC 6.3.2.10). Catalysed by UDP-N-acetylmuramoyl-tripeptide--D-alanyl-D-alanine ligase: Pden_0587.
  UDP-N-acetylmuramoyl-L-alanyl-D-glutamyl-6-carboxy-L-lysyl-D-alanyl-D-alanine <=> Undecaprenyl-diphospho-N-acetylmuramoyl-L-alanyl-D-glutamyl-meso-2,6-diaminopimeloyl-D-alanyl-D-alanine. UDP-N-acetylmuramoyl-L-alanyl-D-glutamyl-6-carboxy-L-lysyl-D-alanyl-D-alanine + di-trans,poly-cis-Undecaprenyl phosphate <=> UMP + Undecaprenyl-diphospho-N-acetylmuramoyl-L-alanyl-D-glutamyl-meso-2,6-diaminopimeloyl-D-alanyl-D-alanine (R05630, EC 2.7.8.13). Catalysed by phospho-N-acetylmuramoyl-pentapeptide-transferase: Pden_0588.
  Undecaprenyl-diphospho-N-acetylmuramoyl-L-alanyl-D-glutamyl-meso-2,6-diaminopimeloyl-D-alanyl-D-alanine <=> Undecaprenyl-diphospho-N-acetylmuramoyl-(N-acetylglucosamine)-L-alanyl-D-glutamyl-meso-2,6-diaminopimeloyl-D-alanyl-D-alanine. Undecaprenyl-diphospho-N-acetylmuramoyl-L-alanyl-D-glutamyl-meso-2,6-diaminopimeloyl-D-alanyl-D-alanine + UDP-N-acetyl-alpha-D-glucosamine <=> Undecaprenyl-diphospho-N-acetylmuramoyl-(N-acetylglucosamine)-L-alanyl-D-glutamyl-meso-2,6-diaminopimeloyl-D-alanyl-D-alanine + UDP (R05032, EC 2.4.1.227). Catalysed by UDP-N-acetylglucosamine--N-acetylmuramyl-(pentapeptide) pyrophosphoryl-undecaprenol N-acetylglucosamine transferase: Pden_4495.
  UDP-glucose <=> D-Glucose 1-phosphate. UDP-glucose + H2O <=> UMP + D-Glucose 1-phosphate (R00287, EC 3.6.1.9). Catalysed by nucleoside triphosphate diphosphatase: Pden_1418.
  D-Glucuronolactone <=> D-Glucarate. D-Glucuronolactone + NAD+ + 2 H2O <=> D-Glucarate + NADH + H+ (R02957, EC 1.2.1.3). Catalysed by aldehyde dehydrogenase (NAD+): Pden_1254, Pden_2755, Pden_3211, Pden_3228, Pden_3260, Pden_3898, Pden_4971.
  2,5-Dioxopentanoate <=> 2-Oxoglutarate. 2,5-Dioxopentanoate + NAD+ + H2O <=> 2-Oxoglutarate + NADH + H+ (R11768, EC 1.2.1.-). Catalysed by alpha-ketoglutaric semialdehyde dehydrogenase: Pden_1054.
  2-Dehydro-3-deoxy-L-arabinonate <=> 2,5-Dioxopentanoate. 2-Dehydro-3-deoxy-L-arabinonate <=> 2,5-Dioxopentanoate + H2O (R02278, EC 4.2.1.43). Catalysed by 2-keto-3-deoxy-L-arabinonate dehydratase: Pden_4666.
  L-Arabinonate <=> 2-Dehydro-3-deoxy-L-arabinonate. L-Arabinonate <=> 2-Dehydro-3-deoxy-L-arabinonate + H2O (R02522, EC 4.2.1.25). Catalysed by L-arabonate dehydrase: Pden_4246.
  O-Succinyl-L-homoserine <=> 2-Oxobutanoate. O-Succinyl-L-homoserine + H2O <=> 2-Oxobutanoate + Succinate + Ammonia (R00999, EC 2.5.1.48). Catalysed by cystathionine gamma-synthase: Pden_5069.
  O-Succinyl-L-homoserine <=> L-Homocysteine. O-Succinyl-L-homoserine + Hydrogen sulfide <=> L-Homocysteine + Succinate (R01288, EC 2.5.1.48, 2.5.1.-). Catalysed by cystathionine gamma-synthase: Pden_5069; O-succinylhomoserine sulfhydrylase: Pden_4298.
  Toluate <=> cis-1,2-Dihydroxy-4-methylcyclohexa-3,5-diene-1-carboxylate. Toluate + Oxygen + NADPH + H+ <=> cis-1,2-Dihydroxy-4-methylcyclohexa-3,5-diene-1-carboxylate + NADP+ (R05291, EC 1.14.12.-). Catalysed by benzoate/toluate 1,2-dioxygenase subunit alpha: Pden_1177; benzoate/toluate 1,2-dioxygenase subunit beta: Pden_1178; benzoate/toluate 1,2-dioxygenase reductase component: Pden_1179.
  cis-1,2-Dihydroxy-4-methylcyclohexa-3,5-diene-1-carboxylate <=> 4-Methylcatechol. cis-1,2-Dihydroxy-4-methylcyclohexa-3,5-diene-1-carboxylate + NADP+ <=> 4-Methylcatechol + CO2 + NADPH + H+ (R05293, EC 1.3.1.67). Catalysed by dihydroxycyclohexadiene carboxylate dehydrogenase: Pden_1180.
  Indole-3-acetaldehyde <=> Indole-3-acetate. Indole-3-acetaldehyde + NAD+ + H2O <=> Indole-3-acetate + NADH + H+ (R02678, EC 1.2.1.3). Catalysed by aldehyde dehydrogenase (NAD+): Pden_1254, Pden_2755, Pden_3211, Pden_3228, Pden_3260, Pden_3898, Pden_4971.
  (Indol-3-yl)acetamide <=> Indole-3-acetate. (Indol-3-yl)acetamide + H2O <=> Indole-3-acetate + Ammonia (R03096, EC 3.5.1.4, 3.5.1.-). Catalysed by amidase: Pden_3053; indoleacetamide hydrolase: Pden_3059.
  4-Hydroxybenzoyl-CoA <=> 4-Hydroxybenzoate. 4-Hydroxybenzoyl-CoA + H2O <=> 4-Hydroxybenzoate + CoA (R01301, EC 3.1.2.23). Catalysed by 4-hydroxybenzoyl-CoA thioesterase: Pden_5092.
  Phenylacetyl-CoA <=> Phenylacetic acid. Phenylacetyl-CoA + H2O <=> Phenylacetic acid + CoA (R09840, EC 3.1.2.-). Catalysed by acyl-CoA thioesterase: Pden_4800.
  3-Oxoadipyl-CoA <=> 3-Oxoadipate. Succinyl-CoA + 3-Oxoadipate <=> Succinate + 3-Oxoadipyl-CoA (R02990, EC 2.8.3.6). Catalysed by 3-oxoadipate CoA-transferase, alpha subunit: Pden_5020; 3-oxoadipate CoA-transferase, beta subunit: Pden_5021.
  L-Formylkynurenine <=> Formylanthranilate. L-Formylkynurenine + H2O <=> Formylanthranilate + L-Alanine (R03936, EC 3.7.1.3). Catalysed by kynureninase: Pden_2620.
  Anthranilate <=> L-Kynurenine. L-Kynurenine + H2O <=> Anthranilate + L-Alanine (R00987, EC 3.7.1.3). Catalysed by kynureninase: Pden_2620.
  3-Hydroxyanthranilate <=> Cinnavalininate. 2 3-Hydroxyanthranilate + 4 Oxygen <=> Cinnavalininate + 2 Superoxide + 2 Hydrogen peroxide + 2 H+ (R02670, EC 1.11.1.21, 1.11.1.6). Catalysed by catalase: Pden_4611; catalase-peroxidase: Pden_2497.
  Nicotinate D-ribonucleotide <=> Nicotinate. Nicotinate D-ribonucleotide + Diphosphate + ADP + Orthophosphate <=> Nicotinate + 5-Phospho-alpha-D-ribose 1-diphosphate + ATP + H2O + H+ (R01724, EC 6.3.4.21). Catalysed by nicotinate phosphoribosyltransferase: Pden_0852.
  Nicotinate <=> Nicotinamide. Nicotinamide + H2O <=> Nicotinate + Ammonia (R01268, EC 3.5.1.19). Catalysed by nicotinamidase/pyrazinamidase: Pden_0851.
  Nicotinate D-ribonucleotide <=> Deamino-NAD+. Deamino-NAD+ + H2O <=> AMP + Nicotinate D-ribonucleotide (R03004, EC 3.6.1.9). Catalysed by nucleoside triphosphate diphosphatase: Pden_1418.
  Nicotinate D-ribonucleotide <=> Nicotinate D-ribonucleoside. Nicotinate D-ribonucleotide + H2O <=> Nicotinate D-ribonucleoside + Orthophosphate (R03346, EC 3.1.3.5). Catalysed by 5'/3'-nucleotidase: Pden_2731; 5'-nucleotidase / UDP-sugar diphosphatase: Pden_2882.
  Nicotinate D-ribonucleoside <=> Nicotinate. Nicotinate D-ribonucleoside + Orthophosphate <=> Nicotinate + alpha-D-Ribose 1-phosphate + H+ (R02295, EC 2.4.2.1). Catalysed by purine-nucleoside phosphorylase: Pden_0524.
  NAD+ <=> NADP+. ATP + NAD+ <=> ADP + NADP+ (R00104, EC 2.7.1.23). Catalysed by NAD+ kinase: Pden_0921.
  NAD+ <=> Nicotinamide. NAD+ + Histone N6-acetyl-L-lysine + H2O <=> Nicotinamide + Histone-L-lysine + O-Acetyl-ADP-ribose + H+ (R10633, EC 2.3.1.286). Catalysed by NAD-dependent protein deacetylase/lipoamidase: Pden_4420.
  NAD+ <=> Nicotinamide. NAD+ + Protein N6-acetyl-L-lysine + H2O <=> Nicotinamide + Protein lysine + O-Acetyl-ADP-ribose + H+ (R10634, EC 2.3.1.286). Catalysed by NAD-dependent protein deacetylase/lipoamidase: Pden_4420.
  NAD+ <=> NADP+. NADPH + NAD+ + H+ <=> NADP+ + NADH + H+ (R13176, EC 7.1.1.1). Catalysed by proton-translocating NAD(P)+ transhydrogenase subunit alpha: Pden_4048; proton-translocating NAD(P)+ transhydrogenase subunit beta: Pden_4047.
  dGDP <=> dGTP. dGTP + Pyruvate <=> dGDP + Phosphoenolpyruvate (R01858, EC 2.7.1.40). Catalysed by pyruvate kinase: Pden_2276.
  dGDP <=> dGMP. ATP + dGMP <=> ADP + dGDP (R02090, EC 2.7.4.8). Catalysed by guanylate kinase: Pden_3936.
  dCDP <=> dCMP. ATP + dCMP <=> ADP + dCDP (R01665, EC 2.7.4.25). Catalysed by CMP/dCMP kinase: Pden_3784.
  4-Methyl-2-oxopentanoate <=> L-Leucine. L-Leucine + H2O + NAD+ <=> 4-Methyl-2-oxopentanoate + Ammonia + NADH + H+ (R01088, EC 1.4.1.9). Catalysed by leucine dehydrogenase: Pden_4625.
  Links Enzyme N6-(lipoyl)lysine + 4-Methyl-2-oxopentanoate and [Dihydrolipoyllysine-residue (2-methylpropanoyl)transferase] S-(3-methylbutanoyl)dihydrolipoyllysine. 4-Methyl-2-oxopentanoate + Enzyme N6-(lipoyl)lysine <=> [Dihydrolipoyllysine-residue (2-methylpropanoyl)transferase] S-(3-methylbutanoyl)dihydrolipoyllysine + CO2 (R01702, EC 1.2.4.4). Catalysed by 2-oxoisovalerate dehydrogenase E1 component subunit alpha: Pden_4757; 2-oxoisovalerate dehydrogenase E1 component subunit beta: Pden_4758; 2-oxoisovalerate dehydrogenase E1 component: Pden_1604, Pden_3049.
  L-Alanine <=> Pyruvate. L-Alanine + NAD+ + H2O <=> Pyruvate + Ammonia + NADH + H+ (R00396, EC 1.4.1.1). Catalysed by alanine dehydrogenase: Pden_1729.
  L-Alanine <=> D-Alanine (R00401, EC 5.1.1.1). Catalysed by alanine racemase: Pden_3689.
  (1R,6S)-1,6-Dihydroxycyclohexa-2,4-diene-1-carboxylate <=> Benzoate. Benzoate + NADPH + H+ + Oxygen <=> (1R,6S)-1,6-Dihydroxycyclohexa-2,4-diene-1-carboxylate + NADP+ (R05622, EC 1.14.12.10). Catalysed by benzoate/toluate 1,2-dioxygenase subunit alpha: Pden_1177; benzoate/toluate 1,2-dioxygenase subunit beta: Pden_1178; benzoate/toluate 1,2-dioxygenase reductase component: Pden_1179.
  2,3-Dihydroxytoluene <=> 2-Hydroxy-6-keto-2,4-heptadienoate. 2,3-Dihydroxytoluene + Oxygen <=> 2-Hydroxy-6-keto-2,4-heptadienoate (R04089, EC 1.13.11.2). Catalysed by catechol 2,3-dioxygenase: Pden_2379.
  Formate <=> CO2. Formate + NAD+ <=> H+ + CO2 + NADH (R00519, EC 1.17.1.9). Catalysed by formate dehydrogenase: Pden_1161; formate dehydrogenase major subunit: Pden_2829, Pden_2830, Pden_2856; formate dehydrogenase iron-sulfur subunit: Pden_2828, Pden_2857; formate dehydrogenase subunit delta: Pden_2854; formate dehydrogenase subunit gamma: Pden_2827, Pden_2858.
  4-Guanidinobutanamide <=> 4-Guanidinobutanoate. 4-Guanidinobutanamide + H2O <=> 4-Guanidinobutanoate + Ammonia (R03180, EC 3.5.1.4). Catalysed by amidase: Pden_3053.
  D-Arginine <=> 5-Guanidino-2-oxopentanoate. D-Arginine + 2-Oxo acid <=> 5-Guanidino-2-oxopentanoate + D-Amino acid (R02924, EC 2.6.1.21). Catalysed by D-alanine transaminase: Pden_0798, Pden_3425.
  L-Arginine <=> Octopine. Octopine + H2O + Acceptor <=> L-Arginine + Pyruvate + Reduced acceptor (R12707). Catalysed by octopine oxidase subunit A: Pden_4934; octopine oxidase subunit B: Pden_4936.
  Indole <=> L-Tryptophan. L-Serine + Indole <=> L-Tryptophan + H2O (R00674, EC 4.2.1.20). Catalysed by tryptophan synthase alpha chain: Pden_0333; tryptophan synthase beta chain: Pden_3791.
  Pyridoxal phosphate <=> Pyridoxamine phosphate. Pyridoxamine phosphate + H2O + Oxygen <=> Pyridoxal phosphate + Ammonia + Hydrogen peroxide (R00277, EC 1.4.3.5). Catalysed by pyridoxamine 5'-phosphate oxidase: Pden_0858, Pden_4662.
  Pyridoxamine phosphate <=> Pyridoxamine. ATP + Pyridoxamine <=> ADP + Pyridoxamine phosphate (R02493, EC 2.7.1.35). Catalysed by pyridoxine kinase: Pden_1437, Pden_4457.
  D-Gluconic acid <=> 6-Phospho-D-gluconate. ATP + D-Gluconic acid <=> ADP + 6-Phospho-D-gluconate (R01737, EC 2.7.1.12). Catalysed by gluconokinase: Pden_2932.
  O-Phospho-L-serine <=> L-Cysteine. O-Phospho-L-serine + Hydrogen sulfide <=> L-Cysteine + Orthophosphate (R07274, EC 2.5.1.47). Catalysed by cysteine synthase: Pden_3861.
  Thiamine <=> 5-(2-Hydroxyethyl)-4-methylthiazole + 4-Amino-5-hydroxymethyl-2-methylpyrimidine. Thiamine + H2O <=> 4-Amino-5-hydroxymethyl-2-methylpyrimidine + 5-(2-Hydroxyethyl)-4-methylthiazole + H+ (R02133, EC 3.5.99.2). Catalysed by thiaminase (transcriptional activator TenA): Pden_0035, Pden_3673.
  4-Amino-5-aminomethyl-2-methylpyrimidine <=> 4-Amino-5-hydroxymethyl-2-methylpyrimidine. 4-Amino-5-aminomethyl-2-methylpyrimidine + H2O <=> 4-Amino-5-hydroxymethyl-2-methylpyrimidine + Ammonia (R09993, EC 3.5.99.2). Catalysed by thiaminase (transcriptional activator TenA): Pden_0035, Pden_3673.
  Thymine <=> Thymidine. Thymidine + Orthophosphate <=> Thymine + 2-Deoxy-D-ribose 1-phosphate (R01570, EC 2.4.2.4). Catalysed by thymidine phosphorylase: Pden_2222.
  Thymidine <=> dTMP. ATP + Thymidine <=> ADP + dTMP (R01567, EC 2.7.1.21). Catalysed by thymidine kinase: Pden_1744.
  dTTP <=> dTMP. dTTP + H2O <=> dTMP + Diphosphate (R11323, EC 3.6.1.9, 3.6.1.-). Catalysed by nucleoside triphosphate diphosphatase: Pden_1418; nucleoside triphosphate pyrophosphatase: Pden_1791.
  Thymidine <=> dTMP. dTMP + H2O <=> Thymidine + Orthophosphate (R01569, EC 3.1.3.5, 3.1.3.89). Catalysed by 5'/3'-nucleotidase: Pden_2731; 5'-nucleotidase: Pden_2783; 5'-nucleotidase / UDP-sugar diphosphatase: Pden_2882.
  7,8-Diaminononanoate <=> 8-Amino-7-(carboxyamino)nonanoate. 7,8-Diaminononanoate + CO2 <=> 8-Amino-7-(carboxyamino)nonanoate (R12933, EC 6.3.3.3). Catalysed by dethiobiotin synthetase: Pden_2918.
  3-Hydroxypimeloyl-CoA <=> 3-Oxopimeloyl-CoA. 3-Hydroxypimeloyl-CoA + NAD+ <=> 3-Oxopimeloyl-CoA + NADH + H+ (R05305, EC 1.1.1.35). Catalysed by 3-hydroxyacyl-CoA dehydrogenase / enoyl-CoA hydratase / 3-hydroxybutyryl-CoA epimerase: Pden_2871; 3-hydroxyacyl-CoA dehydrogenase: Pden_0201, Pden_3225, Pden_4792.
  3-Oxopimeloyl-CoA <=> Glutaryl-CoA. 3-Oxopimeloyl-CoA + CoA <=> Glutaryl-CoA + Acetyl-CoA (R05586, EC 2.3.1.16). Catalysed by acetyl-CoA acyltransferase: Pden_3226.
  Biotin <=> Biotinyl-5'-AMP. ATP + Biotin <=> Diphosphate + Biotinyl-5'-AMP (R01074, EC 6.3.4.15). Catalysed by BirA family transcriptional regulator, biotin operon repressor / biotin---[acetyl-CoA-carboxylase] ligase: Pden_2230.
  Biotinyl-5'-AMP <=> Holo-[carboxylase]. Biotinyl-5'-AMP + Apo-[carboxylase] <=> AMP + Holo-[carboxylase] (R05145, EC 6.3.4.15). Catalysed by BirA family transcriptional regulator, biotin operon repressor / biotin---[acetyl-CoA-carboxylase] ligase: Pden_2230.
  (S)-Allantoin <=> (R)(-)-Allantoin (R03925, EC 5.1.99.3). Catalysed by allantoin racemase: Pden_0679.
  (S)-Ureidoglycine <=> (S)-Ureidoglycolate. (S)-Ureidoglycine + H2O <=> (S)-Ureidoglycolate + Ammonia (R05554, EC 3.5.3.26). Catalysed by (S)-ureidoglycine aminohydrolase: Pden_3794.
  (S)-Ureidoglycolate <=> Urea. (S)-Ureidoglycolate <=> Glyoxylate + Urea (R00776, EC 4.3.2.3). Catalysed by ureidoglycolate lyase: Pden_2103.
  Urea <=> HCO3-. Urea + 2 H2O <=> HCO3- + 2 Ammonia (R13420, EC 3.5.1.5). Catalysed by urease subunit alpha: Pden_1208; urease subunit beta: Pden_1209; urease subunit gamma: Pden_1211.
  HCO3- <=> CO2. HCO3- + H+ <=> CO2 + H2O (R10092, EC 4.2.1.1). Catalysed by carbonic anhydrase: Pden_2705.
  Maltose <=> D-Glucose. Amylose + n D-Glucose <=> n Maltose (R05196, EC 2.4.1.25). Catalysed by 4-alpha-glucanotransferase: Pden_4424.
  4a-Hydroxytetrahydrobiopterin <=> Dihydrobiopterin. 4a-Hydroxytetrahydrobiopterin <=> Dihydrobiopterin + H2O (R04734, EC 4.2.1.96). Catalysed by 4a-hydroxytetrahydrobiopterin dehydratase: Pden_1985.
  L-Ornithine <=> L-Proline. L-Ornithine <=> L-Proline + Ammonia (R00671, EC 4.3.1.12). Catalysed by ornithine cyclodeaminase: Pden_4637.
  Reduced FMN <=> FMN. Reduced FMN + NADP+ <=> FMN + NADPH + H+ (R05706, EC 1.5.1.38). Catalysed by FMN reductase: Pden_5119.
  Reduced FMN <=> Dimethylbenzimidazole. Reduced FMN + Oxygen <=> Dimethylbenzimidazole + D-Erythrose 4-phosphate + H2O (R09083, EC 1.13.11.79). Catalysed by 5,6-dimethylbenzimidazole synthase: Pden_2527.
  Reduced FMN <=> Prenylated FMNH2. Dimethylallyl phosphate + Reduced FMN <=> Prenylated FMNH2 + Orthophosphate (R11225, EC 2.5.1.129). Catalysed by flavin prenyltransferase: Pden_4225, Pden_4938.
  Methylamine <=> Formaldehyde. Methylamine + H2O + 2 Amicyanin <=> Formaldehyde + Ammonia + 2 Reduced amicyanin + 2 H+ (R00606, EC 1.4.9.1). Catalysed by quinohemoprotein amine dehydrogenase: Pden_1703; methylamine dehydrogenase light chain: Pden_4733; methylamine dehydrogenase heavy chain: Pden_4730.
  Formaldehyde <=> Formate. Formaldehyde + NAD+ + H2O <=> Formate + NADH + H+ (R00604, EC 1.2.1.46). Catalysed by glutathione-independent formaldehyde dehydrogenase: Pden_1186.
  Formaldehyde <=> S-(Hydroxymethyl)glutathione. Glutathione + Formaldehyde <=> S-(Hydroxymethyl)glutathione (R06982, EC 4.4.1.22). Catalysed by S-(hydroxymethyl)glutathione synthase: Pden_0015.
  S-(Hydroxymethyl)glutathione <=> S-Formylglutathione. S-(Hydroxymethyl)glutathione + NAD+ <=> S-Formylglutathione + NADH + H+ (R06983, EC 1.1.1.284). Catalysed by S-(hydroxymethyl)glutathione dehydrogenase / alcohol dehydrogenase: Pden_0016.
  S-Formylglutathione <=> Formate. S-Formylglutathione + H2O <=> Formate + Glutathione (R00527, EC 3.1.2.12). Catalysed by S-formylglutathione hydrolase: Pden_0019.
  N-Methyl-L-glutamate <=> Formaldehyde. N-Methyl-L-glutamate + Acceptor + H2O <=> L-Glutamate + Formaldehyde + Reduced acceptor (R00609, EC 1.5.99.5). Catalysed by methylglutamate dehydrogenase subunit A: Pden_4909; methylglutamate dehydrogenase subunit B: Pden_4908; methylglutamate dehydrogenase subunit C: Pden_4907; methylglutamate dehydrogenase subunit D: Pden_4906.
  Molybdoenzyme molybdenum cofactor <=> Guanylyl molybdenum cofactor. Molybdoenzyme molybdenum cofactor + GTP <=> Guanylyl molybdenum cofactor + Diphosphate (R11581, EC 2.7.7.77). Catalysed by molybdenum cofactor guanylyltransferase: Pden_0032.
  5-Oxoproline <=> L-Glutamate. ATP + 5-Oxoproline + 2 H2O <=> ADP + Orthophosphate + L-Glutamate (R00251, EC 3.5.2.9). Catalysed by 5-oxoprolinase (ATP-hydrolysing) subunit A: Pden_0320, Pden_3426.
  Propanoate <=> Propanoyl-CoA. ATP + Propanoate + CoA <=> AMP + Diphosphate + Propanoyl-CoA (R00925, EC 6.2.1.1, 6.2.1.17). Catalysed by acetyl-CoA synthetase: Pden_2909, Pden_4213, Pden_4550; propionyl-CoA synthetase: Pden_2225.
  Propanoate <=> Propanoyl phosphate. ATP + Propanoate <=> ADP + Propanoyl phosphate (R01353, EC 2.7.2.1). Catalysed by acetate kinase: Pden_4208.
  D-Tagatose 6-phosphate <=> D-Tagatose 1,6-bisphosphate. D-Tagatose 6-phosphate + ATP <=> D-Tagatose 1,6-bisphosphate + ADP (R03236, EC 2.7.1.11). Catalysed by 6-phosphofructokinase 2: Pden_0882.
  D-Tagatose 6-phosphate <=> D-Tagatose 1,6-bisphosphate. CTP + D-Tagatose 6-phosphate <=> CDP + D-Tagatose 1,6-bisphosphate (R03237, EC 2.7.1.11). Catalysed by 6-phosphofructokinase 2: Pden_0882.
  D-Tagatose 6-phosphate <=> D-Tagatose 1,6-bisphosphate. UTP + D-Tagatose 6-phosphate <=> UDP + D-Tagatose 1,6-bisphosphate (R03238, EC 2.7.1.11). Catalysed by 6-phosphofructokinase 2: Pden_0882.
  D-Tagatose 6-phosphate <=> D-Tagatose 1,6-bisphosphate. ITP + D-Tagatose 6-phosphate <=> IDP + D-Tagatose 1,6-bisphosphate (R03239, EC 2.7.1.11). Catalysed by 6-phosphofructokinase 2: Pden_0882.
  D-Tagatose 6-phosphate <=> D-Fructose 6-phosphate (R11623, EC 5.1.3.40). Catalysed by D-tagatose 6-phosphate 4-epimerase: Pden_4847.
  myo-Inositol 4-phosphate <=> myo-Inositol. myo-Inositol 4-phosphate + H2O <=> myo-Inositol + Orthophosphate (R01186, EC 3.1.3.25). Catalysed by myo-inositol-1(or 4)-monophosphatase: Pden_0707, Pden_2688, Pden_4652.
  4-Aminobutyraldehyde <=> 4-Aminobutanoate. 4-Aminobutyraldehyde + NADP+ + H2O <=> 4-Aminobutanoate + NADPH + H+ (R01986, EC 1.2.1.3). Catalysed by aldehyde dehydrogenase (NAD+): Pden_1254, Pden_2755, Pden_3211, Pden_3228, Pden_3260, Pden_3898, Pden_4971.
  4-Aminobutyraldehyde <=> 4-Aminobutanoate. 4-Aminobutyraldehyde + NAD+ + H2O <=> 4-Aminobutanoate + NADH + H+ (R02549, EC 1.2.1.3). Catalysed by aldehyde dehydrogenase (NAD+): Pden_1254, Pden_2755, Pden_3211, Pden_3228, Pden_3260, Pden_3898, Pden_4971.
  Carboxyspermidine <=> Spermidine. Carboxyspermidine <=> Spermidine + CO2 (R09081, EC 4.1.1.96). Catalysed by carboxynorspermidine decarboxylase: Pden_2956.
  3,4-Dihydroxymandelaldehyde <=> 3,4-Dihydroxyphenylethyleneglycol. 3,4-Dihydroxyphenylethyleneglycol + NAD+ <=> 3,4-Dihydroxymandelaldehyde + NADH + H+ (R04880, EC 1.1.1.1). Catalysed by S-(hydroxymethyl)glutathione dehydrogenase / alcohol dehydrogenase: Pden_0016; alcohol dehydrogenase, propanol-preferring: Pden_2367, Pden_4206.
  Creatine <=> Sarcosine. Creatine + H2O <=> Sarcosine + Urea (R01566, EC 3.5.3.3). Catalysed by creatinase: Pden_1018, Pden_1692, Pden_1738, Pden_3409.
  Creatinine <=> Creatine. Creatinine + H2O <=> Creatine (R01884, EC 3.5.2.10). Catalysed by creatinine amidohydrolase: Pden_1019.
  N-Methylhydantoin <=> N-Carbamoylsarcosine. ATP + N-Methylhydantoin + 2 H2O <=> ADP + Orthophosphate + N-Carbamoylsarcosine (R03187, EC 3.5.2.14). Catalysed by N-methylhydantoinase A: Pden_0472, Pden_4408, Pden_4974; N-methylhydantoinase B: Pden_4352, Pden_4409, Pden_4973.
  L-Glutamate 5-semialdehyde <=> L-Glutamate. L-Glutamate 5-semialdehyde + NAD+ + H2O <=> L-Glutamate + NADH + H+ (R00245, EC 1.2.1.88). Catalysed by RHH-type transcriptional regulator, proline utilization regulon repressor / proline dehydrogenase / delta 1-pyrroline-5-carboxylate dehydrogenase: Pden_0943.
  3'-Phosphoadenylyl sulfate <=> Adenylyl sulfate. 3'-Phosphoadenylyl sulfate + H2O <=> Adenylyl sulfate + Orthophosphate (R00508, EC 3.1.3.7). Catalysed by 3'(2'), 5'-bisphosphate nucleotidase: Pden_2300.
  Galactitol <=> D-Tagatose. Galactitol + NAD+ <=> D-Tagatose + NADH + H+ (R02928, EC 1.1.1.16). Catalysed by galactitol 2-dehydrogenase / sorbitol dehydrogenase: Pden_4841.
  D-Tagatose <=> D-Tagatose 6-phosphate. ATP + D-Tagatose <=> ADP + D-Tagatose 6-phosphate (R02927, EC 2.7.1.101). Catalysed by tagatose kinase: Pden_4848.
  D-Galactose <=> D-Galactono-1,4-lactone. D-Galactose + NAD+ <=> D-Galactono-1,4-lactone + NADH + H+ (R01094, EC 1.1.1.48). Catalysed by D-galactose 1-dehydrogenase: Pden_4245.
  D-Galactose <=> D-Galactono-1,4-lactone. D-Galactose + NADP+ <=> D-Galactono-1,4-lactone + NADPH + H+ (R01097, EC 1.1.1.48). Catalysed by D-galactose 1-dehydrogenase: Pden_4245.
  UDP-L-arabinose <=> UDP-L-arabinofuranose (R09009, EC 5.4.99.9). Catalysed by UDP-galactopyranose mutase: Pden_5043.
  sn-Glycerol 3-phosphate <=> Glycerone phosphate. sn-Glycerol 3-phosphate + NAD+ <=> Glycerone phosphate + NADH + H+ (R00842, EC 1.1.1.94). Catalysed by glycerol-3-phosphate dehydrogenase (NAD(P)+): Pden_1999.
  sn-Glycerol 3-phosphate <=> Glycerone phosphate. sn-Glycerol 3-phosphate + NADP+ <=> Glycerone phosphate + NADPH + H+ (R00844, EC 1.1.1.94). Catalysed by glycerol-3-phosphate dehydrogenase (NAD(P)+): Pden_1999.
  sn-Glycerol 3-phosphate <=> Glycerol. ATP + Glycerol <=> ADP + sn-Glycerol 3-phosphate (R00847, EC 2.7.1.30). Catalysed by glycerol kinase: Pden_2618, Pden_4386.
  sn-Glycerol 3-phosphate <=> Glycerone phosphate. sn-Glycerol 3-phosphate + FAD <=> Glycerone phosphate + FADH2 (R00848, EC 1.1.5.3). Catalysed by glycerol-3-phosphate dehydrogenase: Pden_4393.
  sn-Glycerol 3-phosphate <=> 1-Acyl-sn-glycerol 3-phosphate. Acyl phosphate + sn-Glycerol 3-phosphate <=> 1-Acyl-sn-glycerol 3-phosphate + Orthophosphate (R12241, EC 2.3.1.275). Catalysed by acyl phosphate:glycerol-3-phosphate acyltransferase: Pden_2553.
  N-Acetyl-D-glucosamine 6-phosphate <=> D-Glucosamine 6-phosphate. N-Acetyl-D-glucosamine 6-phosphate + H2O <=> D-Glucosamine 6-phosphate + Acetate (R02059, EC 3.5.1.25). Catalysed by N-acetylglucosamine-6-phosphate deacetylase: Pden_2477.
  N-Acetyl-D-glucosamine 6-phosphate <=> N-Acetylmuramic acid 6-phosphate. (R)-Lactate + N-Acetyl-D-glucosamine 6-phosphate <=> N-Acetylmuramic acid 6-phosphate + H2O (R08555, EC 4.2.1.126). Catalysed by N-acetylmuramic acid 6-phosphate etherase: Pden_2473.
  CDP-diacylglycerol <=> Phosphatidylglycerophosphate. CDP-diacylglycerol + sn-Glycerol 3-phosphate <=> CMP + Phosphatidylglycerophosphate (R01801, EC 2.7.8.5). Catalysed by CDP-diacylglycerol---glycerol-3-phosphate 3-phosphatidyltransferase: Pden_2342.
  Phosphatidylglycerophosphate <=> Phosphatidylglycerol. Phosphatidylglycerophosphate + H2O <=> Phosphatidylglycerol + Orthophosphate (R02029, EC 3.1.3.27). Catalysed by phosphatidylglycerophosphatase A: Pden_3666.
  Cardiolipin <=> Phosphatidylglycerol. 2 Phosphatidylglycerol <=> Cardiolipin + Glycerol (R07390, EC 2.7.8.-). Catalysed by cardiolipin synthase A/B: Pden_1986.
  D-Glucose 6-phosphate <=> D-Glucose. ATP + D-Glucose <=> ADP + D-Glucose 6-phosphate (R00299, EC 2.7.1.2). Catalysed by glucokinase: Pden_2680.
  D-Glucose 6-phosphate <=> D-Fructose 6-phosphate (R00771, EC 5.3.1.9). Catalysed by glucose-6-phosphate isomerase: Pden_1950.
  D-Ornithine <=> 5-Amino-2-oxopentanoic acid. D-Ornithine + 2-Oxo acid <=> 5-Amino-2-oxopentanoic acid + D-Amino acid (R02459, EC 2.6.1.21). Catalysed by D-alanine transaminase: Pden_0798, Pden_3425.
  Glutathione <=> Cys-Gly. Glutathione + H2O <=> Cys-Gly + L-Glutamate (R00494, EC 3.4.19.13). Catalysed by gamma-glutamyltranspeptidase / glutathione hydrolase: Pden_0660.
  Cys-Gly <=> Glycine + L-Cysteine. Cys-Gly + H2O <=> L-Cysteine + Glycine (R00899, EC 3.4.11.1, 3.4.11.2). Catalysed by leucyl aminopeptidase: Pden_0903, Pden_2707, Pden_4634; aminopeptidase N: Pden_4053.
  Glutathione <=> (5-L-Glutamyl)-L-amino acid. Glutathione + L-Amino acid <=> Cys-Gly + (5-L-Glutamyl)-L-amino acid (R01262, EC 2.3.2.2). Catalysed by gamma-glutamyltranspeptidase / glutathione hydrolase: Pden_0660.
  Glutathione <=> R-S-Glutathione. RX + Glutathione <=> Halide + R-S-Glutathione (R03522, EC 2.5.1.18). Catalysed by glutathione S-transferase: Pden_0332, Pden_0407, Pden_1834, Pden_2289, Pden_2330, Pden_2579, Pden_2769, Pden_2869, Pden_3618, Pden_3640.
  R-S-Glutathione <=> R-S-Cysteinylglycine. R-S-Glutathione + H2O <=> R-S-Cysteinylglycine + L-Glutamate (R03916, EC 2.3.2.2). Catalysed by gamma-glutamyltranspeptidase / glutathione hydrolase: Pden_0660.
  R-S-Cysteinylglycine <=> S-Substituted L-cysteine. R-S-Cysteinylglycine + H2O <=> S-Substituted L-cysteine + Glycine (R04951, EC 3.4.11.1, 3.4.11.2). Catalysed by leucyl aminopeptidase: Pden_0903, Pden_2707, Pden_4634; aminopeptidase N: Pden_4053.
  Glutathione disulfide <=> Glutathione. 2 Glutathione + NADP+ <=> Glutathione disulfide + NADPH + H+ (R00115, EC 1.8.1.7). Catalysed by glutathione reductase (NADPH): Pden_3669.
  Glutathione <=> 5-Oxoproline + Cys-Gly. Glutathione <=> Cys-Gly + 5-Oxoproline (R11861, EC 4.3.2.7). Catalysed by glutathione-specific gamma-glutamylcyclotransferase: Pden_0277, Pden_1406, Pden_1612.
  Glutathione disulfide <=> Glutathione. 2 Glutathione + ROOH <=> Glutathione disulfide + H2O + ROH (R12578, EC 1.11.1.27). Catalysed by glutaredoxin/glutathione-dependent peroxiredoxin: Pden_2325.
  L-Fuculose 1-phosphate <=> Glycerone phosphate. L-Fuculose 1-phosphate <=> Glycerone phosphate + (S)-Lactaldehyde (R02262, EC 4.1.2.17). Catalysed by L-fuculose-phosphate aldolase: Pden_4596.
  (R)-2,3-Dihydroxypropane-1-sulfonate <=> (2R)-3-Sulfolactate. (R)-2,3-Dihydroxypropane-1-sulfonate + 2 NAD+ + H2O <=> (2R)-3-Sulfolactate + 2 NADH + 2 H+ (R09545, EC 1.1.1.308). Catalysed by sulfopropanediol 3-dehydrogenase: Pden_1091, Pden_3579.
  Nitroalkane <=> Nitrite. Ethylnitronate + Oxygen + Reduced FMN <=> Acetaldehyde + Nitrite + FMN + H2O (R00025, EC 1.13.12.16). Catalysed by nitronate monooxygenase: Pden_2823, Pden_3785.
  Peptide <=> L-Proline. Peptide + H2O <=> L-Proline + Peptide (R00135, EC 3.4.11.5). Catalysed by proline iminopeptidase: Pden_2590.
  (R)-Malate <=> Pyruvate. (R)-Malate + NAD+ <=> Pyruvate + CO2 + NADH + H+ (R00215, EC 1.1.1.83). Catalysed by tartrate dehydrogenase/decarboxylase / D-malate dehydrogenase: Pden_4970.
